One subsystem of miCZ_H (jdtibochab/sensitivityAnalysis), a genome-scale metabolic model of an organism or community that the file does not name: 3 reactions and 2 genes.

1. Formate dehydrogenase, EC 1.2.1.2
   Formate + Nicotinamide adenine dinucleotide <=> CO2 + Nicotinamide adenine dinucleotide - reduced  (cytoplasm)
   Genes: maker_Scaffold_469-augustus-gene-0.44
   Note: No references. Subcellular localization prediction methods indicate that the reaction most likely takes place in the cytoplasm. Gene matches with C. variabilis and C. subellipsoidea was identified. Reaction from KEGG.

2. Glycerate dehydrogenase, chloroplast, EC 1.1.1.29
   Glyoxylate + H+ + Nicotinamide adenine dinucleotide - reduced => Glycolate + Nicotinamide adenine dinucleotide  (chloroplast)
   Genes: maker_Scaffold_145-augustus-gene-0.53
   Note: Husic et al. measured levels of hydroxypyruvate reductase and glyoxylate reductase in C. vulgaris. Both [Husic 1987] and subcellular localization prediction methods indicate that the reaction most likely takes place in the chloroplast. Gene matches with C. variabilis, C. subellipsoidea, and C. reinhardtii was identified. Reactions from C. reinhardtii, but moved from cytoplasm to chloroplast.

3. Glycerate dehydrogenase, chloroplast, EC 1.1.1.29
   H+ + Nicotinamide adenine dinucleotide - reduced + hpyr => (R)-Glycerate + Nicotinamide adenine dinucleotide  (chloroplast)
   Genes: maker_Scaffold_145-augustus-gene-0.53
   Note: Husic et al. measured levels of hydroxypyruvate reductase and glyoxylate reductase in C. vulgaris. Both [Husic 1987] and subcellular localization prediction methods indicate that the reaction most likely takes place in the chloroplast. Gene matches with C. variabilis, C. subellipsoidea, and C. reinhardtii was identified. Reactions from C. reinhardtii, but moved from cytoplasm to chloroplast.

Genes: maker_Scaffold_469-augustus-gene-0.44, maker_Scaffold_145-augustus-gene-0.53

Subsystem: Glyoxylate and dicarboxylate metabolism